Lachnobacterium_bovis_NK4B19_[LacbovNK4B19_FD]-draft (thh32/MiMiC2): adenosine ribonucleotides de novo biosynthesis
Organism: Lachnobacterium bovis NK4B19
3 reactions and 2 genes.

- H+ + ATP + AMP ⇌ 2 ADP in the cytosol. ATP:AMP phosphotransferase (EC 2.7.4.3), encoded by scaffold00017_6234_5599.
- L-Aspartate + GTP + IMP → Phosphate + 2 H+ + GDP + Adenylosuccinate in the cytosol. IMP:L-aspartate ligase (GDP-forming) (EC 6.3.4.4), encoded by scaffold00005_73999_75282.
- H+ + ATP + dAMP ⇌ ADP + dADP in the cytosol. ATP:dAMP phosphotransferase (EC 2.7.4.3), encoded by scaffold00017_6234_5599.